Lactobacillus diolivorans DSM 14421 (Tjmoutinho/Lactobacillus): Retinol metabolism
Organism: Lentilactobacillus diolivorans DSM 14421
4 reactions and 7 genes.
The model file names no subsystems; reactions are grouped by the subsystem or pathway that their identifiers have in BiGG, VMH, KEGG or MetaCyc, so a group may be only a fragment of its pathway.

- Palmitoyl-CoA + Retinol ⇌ CoA + Retinol palmitate in the cytosol. Palmitoyl-CoA:retinol O-acyltransferase (EC 2.3.1.76), encoded by 1423739_._3_._peg_._1042.
- Retinol + Acyl-CoA ⇌ CoA + H+ + Retinyl ester in the cytosol. Acyl-CoA:retinol O-acyltransferase (EC 2.3.1.76), encoded by 1423739_._3_._peg_._1042.
- NAD + Retinol ⇌ NADH + H+ + Retinal in the cytosol. Retinol:NAD+ oxidoreductase (EC 1.1.1.1, 1.1.1.105), encoded by 1423739_._3_._peg_._1025 or 1423739_._3_._peg_._1160 or 1423739_._3_._peg_._1547 or 1423739_._3_._peg_._1734 or 1423739_._3_._peg_._2392 or 1423739_._3_._peg_._251.
- Palmitoyl-CoA + 11-cis-Retinol ⇌ CoA + 11-cis-Retinyl palmitate in the cytosol. Palmitoyl-CoA:retinol O-acyltransferase (EC 2.3.1.76), encoded by 1423739_._3_._peg_._1042.